blankName (saracardoso/Metabolic_Models): Transport reactions (part 2 of 21)
Organism: Homo sapiens
4034 reactions and 586 genes.

176. MAR01899
   HCO3- [cytosol] + noradrenaline [extracellular] + S-glutathionyl-2-4-dinitrobenzene [cytosol] -> HCO3- [extracellular] + noradrenaline [cytosol] + S-glutathionyl-2-4-dinitrobenzene [extracellular]
   Genes: SLC7A9 or SLCO1A2 or SLCO1B3
   Evidence: PMID 14579113 Closed in the default model.

177. MAR06159
   HCO3- [cytosol] + leukotriene F4 [extracellular] + S-glutathionyl-ethacrynic acid [cytosol] <-> HCO3- [extracellular] + leukotriene F4 [cytosol] + S-glutathionyl-ethacrynic acid [extracellular]
   Genes: SLCO1B1
   Evidence: PMID 14579113, 11076396

178. MAR06174
   HCO3- [cytosol] + prostaglandin B2 [extracellular] + S-glutathionyl-ethacrynic acid [cytosol] <-> HCO3- [extracellular] + prostaglandin B2 [cytosol] + S-glutathionyl-ethacrynic acid [extracellular]
   Genes: SLCO1B1
   Evidence: PMID 14579113, 11076396

179. MAR06186
   HCO3- [cytosol] + prostaglandin D2 [extracellular] + S-glutathionyl-ethacrynic acid [cytosol] <-> HCO3- [extracellular] + prostaglandin D2 [cytosol] + S-glutathionyl-ethacrynic acid [extracellular]
   Genes: SLCO1B1
   Evidence: PMID 14579113, 11076396

180. MAR06198
   HCO3- [cytosol] + prostaglandin F1alpha [extracellular] + S-glutathionyl-ethacrynic acid [cytosol] <-> HCO3- [extracellular] + prostaglandin F1alpha [cytosol] + S-glutathionyl-ethacrynic acid [extracellular]
   Genes: SLCO1B1
   Evidence: PMID 14579113, 11076396

181. MAR06201
   HCO3- [cytosol] + prostaglandin F2alpha [extracellular] + S-glutathionyl-ethacrynic acid [cytosol] <-> HCO3- [extracellular] + prostaglandin F2alpha [cytosol] + S-glutathionyl-ethacrynic acid [extracellular]
   Genes: SLCO1B1
   Evidence: PMID 14579113, 11076396

182. Transport of Phosphoenolpyruvate (MAR09112), EC 1.5.1.2
   HCO3- [extracellular] + PEP [cytosol] <-> HCO3- [cytosol] + PEP [extracellular]

183. MAR01900
   HCO3- [cytosol] + noradrenaline [extracellular] + S-glutathionyl-ethacrynic acid [cytosol] -> HCO3- [extracellular] + noradrenaline [cytosol] + S-glutathionyl-ethacrynic acid [extracellular]
   Genes: SLC7A9 or SLCO1A2 or SLCO1B3
   Evidence: PMID 14579113 Closed in the default model.

184. Transport of Deoxycholate, Antiport with Bicarbonate (MAR10015)
   3alpha,12alpha-dihydroxy-5beta-cholanate [cytosol] + HCO3- [extracellular] -> HCO3- [cytosol] + 3alpha,12alpha-dihydroxy-5beta-cholanate [extracellular]
   Evidence: PMID 9334206 Closed in the default model.

185. MAR01901
   glutathionyl-leukotriene C4 [cytosol] + HCO3- [cytosol] + serotonin [extracellular] -> glutathionyl-leukotriene C4 [extracellular] + HCO3- [extracellular] + serotonin [cytosol]
   Genes: SLC7A9 or SLCO1A2 or SLCO1B3
   Evidence: PMID 14579113 Closed in the default model.

186. Transport of Taurodeoxycholate, Antiport with Bicarbonate (MAR10021)
   HCO3- [extracellular] + taurodeoxycholate [cytosol] <-> HCO3- [cytosol] + taurodeoxycholate [extracellular]
   Evidence: PMID 9334206

187. MAR01902
   HCO3- [cytosol] + serotonin [extracellular] + S-glutathionyl-2-4-dinitrobenzene [cytosol] -> HCO3- [extracellular] + serotonin [cytosol] + S-glutathionyl-2-4-dinitrobenzene [extracellular]
   Genes: SLC7A9 or SLCO1A2 or SLCO1B3
   Evidence: PMID 14579113 Closed in the default model.

188. Transport of 5Beta-Cholestane-3Alpha, 7Alpha, 12Alpha, 24S, 25-Pentol, Atiport with Bicarbonate (MAR10156)
   HCO3- [extracellular] + 5beta-cholestane-3alpha,7alpha,12alpha,24s,25-pentol [cytosol] <-> HCO3- [cytosol] + 5beta-cholestane-3alpha,7alpha,12alpha,24s,25-pentol [extracellular]
   Evidence: PMID 9334206

189. MAR01904
   acetylcholine [extracellular] + glutathionyl-leukotriene C4 [cytosol] + HCO3- [cytosol] -> acetylcholine [cytosol] + glutathionyl-leukotriene C4 [extracellular] + HCO3- [extracellular]
   Genes: SLC7A9 or SLCO1A2 or SLCO1B3
   Evidence: PMID 14579113 Closed in the default model.

190. MAR06245
   acetylcholine [cytosol] -> acetylcholine [extracellular]
   Genes: SLC22A2 or SLC22A3 or SLC22A1
   Evidence: PMID 12883891 Closed in the default model.

191. MAR01905
   acetylcholine [extracellular] + HCO3- [cytosol] + S-glutathionyl-2-4-dinitrobenzene [cytosol] -> acetylcholine [cytosol] + HCO3- [extracellular] + S-glutathionyl-2-4-dinitrobenzene [extracellular]
   Genes: SLC7A9 or SLCO1A2 or SLCO1B3
   Evidence: PMID 14579113 Closed in the default model.

192. MAR07681
   3 acetylcholine [cytosol] + 2 ATP [cytosol] + 2 H2O [cytosol] -> 3 acetylcholine [extracellular] + 2 ADP [cytosol] + 2 H+ [cytosol] + 2 Pi [cytosol]
   Genes: SLC18A3 Closed in the default model.

193. MAR01906
   acetylcholine [extracellular] + HCO3- [cytosol] + S-glutathionyl-ethacrynic acid [cytosol] -> acetylcholine [cytosol] + HCO3- [extracellular] + S-glutathionyl-ethacrynic acid [extracellular]
   Genes: SLC7A9 or SLCO1A2 or SLCO1B3
   Evidence: PMID 14579113 Closed in the default model.

194. MAR08363
   acetylcholine [cytosol] -> acetylcholine [nucleus] Closed in the default model.

195. Acetylcholine Secretion via Secretory Vesicle (ATP Driven) (MAR00058)
   acetylcholine [cytosol] + ATP [cytosol] + H2O [cytosol] -> acetylcholine [extracellular] + ADP [cytosol] + H+ [cytosol] + Pi [cytosol]
   Genes: SLC18A3
   Evidence: PMID 12827358, 15383652 Closed in the default model.

196. MAR06216
   acetylcholine [extracellular] + GSH [cytosol] + HCO3- [cytosol] -> acetylcholine [cytosol] + GSH [extracellular] + HCO3- [extracellular]
   Genes: SLCO1A2 and SLCO1B3
   Evidence: PMID 14579113 Closed in the default model.

197. Malonate Transport, Antiport with Bicarbonate (MAR10362)
   HCO3- [extracellular] + malonate [cytosol] -> HCO3- [cytosol] + malonate [extracellular]
   Evidence: PMID 3627105 Closed in the default model.

198. MAR01907
   dopamine [extracellular] + glutathionyl-leukotriene C4 [cytosol] + HCO3- [cytosol] -> dopamine [cytosol] + glutathionyl-leukotriene C4 [extracellular] + HCO3- [extracellular]
   Genes: SLC7A9 or SLCO1A2 or SLCO1B3
   Evidence: PMID 14579113 Closed in the default model.

199. MAR06732
   dopamine [cytosol] -> dopamine [extracellular]
   Genes: SLC22A2 or SLC22A3 or SLC29A4 or SLC22A1
   Evidence: PMID 12883891 Closed in the default model.

200. MAR01908
   dopamine [extracellular] + HCO3- [cytosol] + S-glutathionyl-2-4-dinitrobenzene [cytosol] -> dopamine [cytosol] + HCO3- [extracellular] + S-glutathionyl-2-4-dinitrobenzene [extracellular]
   Genes: SLC7A9 or SLCO1A2 or SLCO1B3
   Evidence: PMID 14579113 Closed in the default model.

201. MAR07636
   2 ATP [cytosol] + 3 dopamine [cytosol] + 2 H2O [cytosol] -> 2 ADP [cytosol] + 3 dopamine [extracellular] + 2 H+ [cytosol] + 2 Pi [cytosol]
   Genes: SLC18A1 or SLC18A2 Closed in the default model.

202. MAR01909
   dopamine [extracellular] + HCO3- [cytosol] + S-glutathionyl-ethacrynic acid [cytosol] -> dopamine [cytosol] + HCO3- [extracellular] + S-glutathionyl-ethacrynic acid [extracellular]
   Genes: SLC7A9 or SLCO1A2 or SLCO1B3
   Evidence: PMID 14579113 Closed in the default model.

203. Secretion of Dopamine via Secretory Vesicle (ATP Driven) (MAR00334), EC 2.1.1.6
   ATP [cytosol] + dopamine [cytosol] + H2O [cytosol] -> ADP [cytosol] + dopamine [extracellular] + H+ [cytosol] + Pi [cytosol]
   Genes: SLC18A1 or SLC18A2
   Evidence: PMID 12827358, 15383652 Closed in the default model.

204. MAR06217
   dopamine [extracellular] + GSH [cytosol] + HCO3- [cytosol] -> dopamine [cytosol] + GSH [extracellular] + HCO3- [extracellular]
   Genes: SLCO1A2 and SLCO1B3
   Evidence: PMID 14579113 Closed in the default model.

205. Dopa Transport by Ent4 (MAR09878)
   dopamine [extracellular] + H+ [extracellular] <-> dopamine [cytosol] + H+ [cytosol]
   Genes: SLC29A4

206. Chenodeoxycholic acid 3-sulfate transport via bicarbonate countertransport (MAR12182)
   HCO3- [cytosol] + sulfochenodeoxycholate [extracellular] <-> HCO3- [extracellular] + sulfochenodeoxycholate [cytosol]
   Genes: SLCO1B3 or SLCO1B1
   Evidence: PMID 19131563

207. Ursodeoxycholic acid 3-sulfate transport via bicarbonate countertransport (MAR12304)
   HCO3- [cytosol] + Ursodeoxycholic acid 3-sulfate [extracellular] <-> HCO3- [extracellular] + Ursodeoxycholic acid 3-sulfate [cytosol]
   Genes: SLCO1B3 or SLCO1B1
   Evidence: PMID 19131563

208. Ursodeoxycholic acid 3-sulfate ABC bile acid transporter (MAR12303)
   ATP [cytosol] + H2O [cytosol] + Ursodeoxycholic acid 3-sulfate [cytosol] -> ADP [cytosol] + H+ [cytosol] + Pi [cytosol] + Ursodeoxycholic acid 3-sulfate [extracellular]
   Genes: ABCC2 or ABCC3 or ABCG2 or ABCC4
   Evidence: PMID 19131563, 25210150 Closed in the default model.

209. Transport of Bile Acid, Sulfochenodeoxycholate, Active Transport (MAR10454)
   ATP [cytosol] + H2O [cytosol] + sulfochenodeoxycholate [cytosol] -> ADP [cytosol] + H+ [cytosol] + Pi [cytosol] + sulfochenodeoxycholate [extracellular]
   Genes: ABCC2 or ABCC3 or ABCG2 or ABCC4
   Evidence: PMID 19498215 Closed in the default model.

210. MAR05439
   2 Na+ [extracellular] + sulfochenodeoxycholate [extracellular] -> 2 Na+ [cytosol] + sulfochenodeoxycholate [cytosol]
   Genes: SLC10A1 or SLC10A2
   Evidence: PMID 11076396, 11819755, 17404808, 6384004 Closed in the default model.

211. MAR06092
   glutathionyl-leukotriene C4 [cytosol] + HCO3- [cytosol] + sulfochenodeoxycholate [extracellular] -> glutathionyl-leukotriene C4 [extracellular] + HCO3- [extracellular] + sulfochenodeoxycholate [cytosol]
   Genes: SLCO1A2 and SLCO1B3
   Evidence: PMID 11076394, 11076396, 14579113 Closed in the default model.

212. MAR06093
   HCO3- [cytosol] + S-glutathionyl-2-4-dinitrobenzene [cytosol] + sulfochenodeoxycholate [extracellular] -> HCO3- [extracellular] + S-glutathionyl-2-4-dinitrobenzene [extracellular] + sulfochenodeoxycholate [cytosol]
   Genes: SLCO1A2 and SLCO1B3
   Evidence: PMID 11076394, 11076396, 14579113 Closed in the default model.

213. MAR06094
   HCO3- [cytosol] + S-glutathionyl-ethacrynic acid [cytosol] + sulfochenodeoxycholate [extracellular] -> HCO3- [extracellular] + S-glutathionyl-ethacrynic acid [extracellular] + sulfochenodeoxycholate [cytosol]
   Genes: SLCO1A2 and SLCO1B3
   Evidence: PMID 11076394, 11076396, 14579113 Closed in the default model.

214. MAR06733
   dopamine [extracellular] + 2 Na+ [extracellular] -> dopamine [cytosol] + 2 Na+ [cytosol]
   Genes: SLC6A2 or SLC6A3 Closed in the default model.

215. MAR09614
   dopamine [extracellular] + Na+ [extracellular] -> dopamine [cytosol] + Na+ [cytosol]
   Genes: SLC6A3 Closed in the default model.

216. MAR04433
   glutathionyl-leukotriene C4 [cytosol] + HCO3- [cytosol] + histamine [extracellular] -> glutathionyl-leukotriene C4 [extracellular] + HCO3- [extracellular] + histamine [cytosol]
   Genes: SLCO1A2 and SLCO1B3
   Evidence: PMID 14579113 Closed in the default model.

217. MAR04999
   histamine [cytosol] -> histamine [extracellular]
   Genes: SLC22A2 or SLC22A3 or SLC22A1
   Evidence: PMID 12883891 Closed in the default model.

218. MAR04434
   HCO3- [cytosol] + histamine [extracellular] + S-glutathionyl-2-4-dinitrobenzene [cytosol] -> HCO3- [extracellular] + histamine [cytosol] + S-glutathionyl-2-4-dinitrobenzene [extracellular]
   Genes: SLCO1A2 and SLCO1B3
   Evidence: PMID 14579113 Closed in the default model.

219. MAR07633
   2 ATP [cytosol] + 2 H2O [cytosol] + 3 histamine [cytosol] -> 2 ADP [cytosol] + 2 H+ [cytosol] + 3 histamine [extracellular] + 2 Pi [cytosol]
   Genes: SLC18A1 or SLC18A2 Closed in the default model.

220. MAR04435
   HCO3- [cytosol] + histamine [extracellular] + S-glutathionyl-ethacrynic acid [cytosol] -> HCO3- [extracellular] + histamine [cytosol] + S-glutathionyl-ethacrynic acid [extracellular]
   Genes: SLCO1A2 and SLCO1B3
   Evidence: PMID 14579113 Closed in the default model.

221. Histamine Secretion via Secretory Vesicle (ATP Driven) (MAR01442), EC 2.7.1.1
   ATP [cytosol] + H2O [cytosol] + histamine [cytosol] -> ADP [cytosol] + H+ [cytosol] + histamine [extracellular] + Pi [cytosol]
   Genes: SLC18A1 or SLC18A2
   Evidence: PMID 12827358, 15383652 Closed in the default model.

222. MAR04436
   GSH [cytosol] + HCO3- [cytosol] + histamine [extracellular] -> GSH [extracellular] + HCO3- [extracellular] + histamine [cytosol]
   Genes: SLCO1A2 and SLCO1B3
   Evidence: PMID 14579113 Closed in the default model.

223. S-Adenosyl-L-Methionine:Histamine N-Tele-Methyltransferase, Extracellular (MAR11777)
   histamine + SAM -> H+ + SAH + N-methylhistamine  (extracellular)
   Genes: HNMT
   Evidence: PMID 12358773

224. Facilitated Diffusion Through Uniport Oct1 into Extracellular Space (MAR11782), EC 3.6.3.44
   N-methylhistamine [cytosol] <-> N-methylhistamine [extracellular]
   Genes: SLC22A3
   Evidence: PMID 12883891, 16648665

225. MAR04946
   2 HCO3- [cytosol] + sulfate [extracellular] -> 2 HCO3- [extracellular] + sulfate [cytosol]
   Genes: SLC26A3 or SLC26A8 or SLC26A1 or SLC26A7 or SLC26A2 or SLC26A9 or SLC26A11
   Evidence: PMID 12759755 Closed in the default model.

226. MAR06530
   chloride [extracellular] + 2 sulfate [cytosol] -> chloride [cytosol] + 2 sulfate [extracellular]
   Genes: SLC26A6

227. MAR07699
   2 Na+ [extracellular] + sulfate [extracellular] -> 2 Na+ [cytosol] + sulfate [cytosol]
   Genes: SLC13A1 or SLC13A4 Closed in the default model.

228. MAR04863
   succinate [cytosol] + sulfate [mitochondria] <-> succinate [mitochondria] + sulfate [cytosol]
   Genes: SLC25A10
   Evidence: PMID 14598172, 10585886, 4424886, 4441366, 5099217, 8329439

229. MAR04864
   succinate [cytosol] + sulfite [mitochondria] <-> succinate [mitochondria] + sulfite [cytosol]
   Genes: SLC25A10
   Evidence: PMID 14598172, 10585886, 4424886, 4441366, 5099217, 8329439

230. MAR03951
   Na+ [cytosol] + sulfite [cytosol] <-> Na+ [extracellular] + sulfite [extracellular]

231. Transport of Methylmalonate, Antiport with Sulphite (MAR10363)
   methylmalonate [cytosol] + sulfite [extracellular] -> sulfite [cytosol] + methylmalonate [extracellular]
   Evidence: PMID 18213522 Closed in the default model.

232. Transport of Methylmalonate, Antiport with Thio-Sulphate (MAR10365)
   methylmalonate [cytosol] + thiosulfate [extracellular] <-> thiosulfate [cytosol] + methylmalonate [extracellular]
   Evidence: PMID 18213522

233. MAR06522
   malate [cytosol] + thiosulfate [mitochondria] <-> malate [mitochondria] + thiosulfate [cytosol]
   Genes: SLC25A10

234. MAR03949
   malate [mitochondria] + OAA [cytosol] -> malate [cytosol] + OAA [mitochondria] Closed in the default model.

235. MAR04865
   malate [cytosol] + Pi [mitochondria] -> malate [mitochondria] + Pi [cytosol]
   Genes: SLC25A10
   Evidence: PMID 14598172, 10585886, 4424886, 4441366, 5099217, 8329439

236. MAR04867
   malate [cytosol] + sulfate [mitochondria] <-> malate [mitochondria] + sulfate [cytosol]
   Genes: SLC25A10
   Evidence: PMID 14598172, 10585886, 4424886, 4441366, 5099217, 8329439

237. MAR04868
   malate [cytosol] + sulfite [mitochondria] <-> malate [mitochondria] + sulfite [cytosol]
   Genes: SLC25A10
   Evidence: PMID 14598172, 10585886, 4424886, 4441366, 5099217, 8329439

238. MAR04184, EC 1.8.2.1
   2 ferricytochrome C [mitochondria] + H2O [cytosol] + sulfite [cytosol] -> 2 ferrocytochrome C [mitochondria] + 2 H+ [cytosol] + sulfate [cytosol]
   Genes: SUOX
   Evidence: PMID 17459792

239. MAR04871
   malonate [cytosol] + sulfate [mitochondria] <-> malonate [mitochondria] + sulfate [cytosol]
   Genes: SLC25A10
   Evidence: PMID 14598172, 10585886, 4424886, 4441366, 5099217, 8329439

240. MAR04872
   malonate [cytosol] + sulfite [mitochondria] <-> malonate [mitochondria] + sulfite [cytosol]
   Genes: SLC25A10
   Evidence: PMID 14598172, 10585886, 4424886, 4441366, 5099217, 8329439

241. MAR07770
   sulfate [cytosol] <-> sulfate [lysosome]

242. MAR09626
   sulfate [endoplasmic reticulum] <-> sulfate [cytosol]

243. Active Transport (MAR02304), EC 4.1.3.6
   ATP [cytosol] + H2O [cytosol] + sulfate [cytosol] -> ADP [cytosol] + H+ [cytosol] + Pi [cytosol] + sulfate [extracellular]
   Evidence: PMID 15297262 Closed in the default model.

244. MAR07700
   3 Na+ [extracellular] + sulfate [extracellular] -> 3 Na+ [cytosol] + sulfate [cytosol]
   Genes: SLC13A1 Closed in the default model.

245. Transport of 5-Hydroxyindoleacetate (MAR09059)
   sulfate [cytosol] + 5-hydroxyindoleacetate [extracellular] <-> 5-hydroxyindoleacetate [cytosol] + sulfate [extracellular]
   Genes: SLC4A1

246. MAR08736
   oxalate [cytosol] + 2 sulfate [extracellular] -> oxalate [extracellular] + 2 sulfate [cytosol]
   Genes: SLC26A6

247. MAR07902
   2 HCO3- [cytosol] + oxalate [extracellular] -> 2 HCO3- [extracellular] + oxalate [cytosol]
   Genes: SLC26A3 or SLC26A1 or SLC26A2

248. MAR06531
   2 chloride [extracellular] + oxalate [cytosol] -> 2 chloride [cytosol] + oxalate [extracellular]
   Genes: SLC26A6

249. MAR06331
   oxalate [cytosol] + Pi [mitochondria] -> oxalate [mitochondria] + Pi [cytosol]
   Genes: SLC25A10
   Evidence: PMID 14598172, 10585886, 4424886, 4441366, 5099217, 8329439

250. Transport of Quinolinic Acid (MAR09819)
   sulfate [cytosol] + quinolinate [extracellular] <-> quinolinate [cytosol] + sulfate [extracellular]
   Genes: SLC22A6

251. MAR09590
   2 H+ [extracellular] + sulfate [extracellular] -> 2 H+ [cytosol] + sulfate [cytosol]
   Genes: SLC26A1 or SLC26A2 Closed in the default model.

252. Folate Transport by Oats (MAR09884)
   folate [extracellular] + sulfate [cytosol] -> folate [cytosol] + sulfate [extracellular]
   Genes: SLC22A7 or SLC22A8 or SLC22A11 Closed in the default model.

253. Transport of Methylmalonate, Antiport with Sulphate (MAR10364)
   methylmalonate [cytosol] + sulfate [extracellular] -> sulfate [cytosol] + methylmalonate [extracellular]
   Evidence: PMID 18213522 Closed in the default model.

254. Transport of L-Malate (MAR09030)
   malate [extracellular] <-> malate [cytosol]

255. MAR05432
   HCO3- [cytosol] + Na+ [cytosol] -> HCO3- [extracellular] + Na+ [extracellular]
   Genes: SLC4A7

256. MAR05448
   HCO3- [cytosol] + 2 Na+ [cytosol] -> HCO3- [extracellular] + 2 Na+ [extracellular]
   Genes: SLC4A4 or SLC4A5
   Evidence: PMID 14722772 Closed in the default model.

257. MAR06060
   GSH [cytosol] + HCO3- [cytosol] + lithocholate [extracellular] -> GSH [extracellular] + HCO3- [extracellular] + lithocholate [cytosol]
   Genes: SLCO1A2 and SLCO1B3
   Evidence: PMID 11076394, 11076396, 14579113 Closed in the default model.

258. Transport of Lithocholate, Active Transport (MAR10010), EC 6.3.2.11
   ATP [cytosol] + H2O [cytosol] + lithocholate [cytosol] -> ADP [cytosol] + H+ [cytosol] + lithocholate [extracellular] + Pi [cytosol]
   Genes: ABCB11 or ABCC3 or ABCC11
   Evidence: PMID 19498215

259. MAR06068
   glutathionyl-leukotriene C4 [cytosol] + HCO3- [cytosol] + lithocholate [extracellular] -> glutathionyl-leukotriene C4 [extracellular] + HCO3- [extracellular] + lithocholate [cytosol]
   Genes: SLCO1A2 and SLCO1B3
   Evidence: PMID 11076394, 11076396, 14579113 Closed in the default model.

260. Transport of Lithocholate, Sodium Symport (MAR10011)
   lithocholate [cytosol] + Na+ [cytosol] -> lithocholate [extracellular] + Na+ [extracellular]
   Genes: SLC10A1
   Evidence: PMID 19498215 Closed in the default model.

261. MAR06069
   HCO3- [cytosol] + lithocholate [extracellular] + S-glutathionyl-2-4-dinitrobenzene [cytosol] -> HCO3- [extracellular] + lithocholate [cytosol] + S-glutathionyl-2-4-dinitrobenzene [extracellular]
   Genes: SLCO1A2 and SLCO1B3
   Evidence: PMID 11076394, 11076396, 14579113 Closed in the default model.

262. MAR06070
   HCO3- [cytosol] + lithocholate [extracellular] + S-glutathionyl-ethacrynic acid [cytosol] -> HCO3- [extracellular] + lithocholate [cytosol] + S-glutathionyl-ethacrynic acid [extracellular]
   Genes: SLCO1A2 and SLCO1B3
   Evidence: PMID 11076394, 11076396, 14579113 Closed in the default model.

263. MAR06062
   glycolithocholate [extracellular] + GSH [cytosol] + HCO3- [cytosol] -> glycolithocholate [cytosol] + GSH [extracellular] + HCO3- [extracellular]
   Genes: SLCO1A2 and SLCO1B3
   Evidence: PMID 11076394, 11076396, 14579113 Closed in the default model.

264. MAR06063
   GSH [cytosol] + HCO3- [cytosol] + ursodeoxycholate [extracellular] -> GSH [extracellular] + HCO3- [extracellular] + ursodeoxycholate [cytosol]
   Genes: SLCO1A2 and SLCO1B3
   Evidence: PMID 11076394, 11076396, 14579113 Closed in the default model.

265. Transport of Bile Acid, Ursodeoxycholate, Active Transport (MAR10453)
   ATP [cytosol] + H2O [cytosol] + ursodeoxycholate [cytosol] -> ADP [cytosol] + H+ [cytosol] + Pi [cytosol] + ursodeoxycholate [extracellular]
   Genes: ABCC2 or ABCB11 or ABCC3 or ABCC4
   Evidence: PMID 19498215 Closed in the default model.

266. MAR06078
   HCO3- [cytosol] + S-glutathionyl-2-4-dinitrobenzene [cytosol] + ursodeoxycholate [extracellular] -> HCO3- [extracellular] + S-glutathionyl-2-4-dinitrobenzene [extracellular] + ursodeoxycholate [cytosol]
   Genes: SLCO1A2 and SLCO1B3
   Evidence: PMID 11076394, 11076396, 14579113 Closed in the default model.

267. MAR06079
   HCO3- [cytosol] + S-glutathionyl-ethacrynic acid [cytosol] + ursodeoxycholate [extracellular] -> HCO3- [extracellular] + S-glutathionyl-ethacrynic acid [extracellular] + ursodeoxycholate [cytosol]
   Genes: SLCO1A2 and SLCO1B3
   Evidence: PMID 11076394, 11076396, 14579113 Closed in the default model.

268. Ursodeoxycholic acid transport via bicarbonate countertransport (MAR12306)
   HCO3- [cytosol] + ursodeoxycholate [extracellular] -> HCO3- [extracellular] + ursodeoxycholate [cytosol]
   Genes: SLCO1B3 or SLCO1B1 or SLC51A or SLC51B
   Evidence: PMID 25210150, 26579438 Closed in the default model.

269. Ursodeoxycholic acid transport via sodium cotransport (MAR12307)
   2 Na+ [extracellular] + ursodeoxycholate [extracellular] -> 2 Na+ [cytosol] + ursodeoxycholate [cytosol]
   Genes: SLC10A1 or SLC10A2
   Evidence: PMID 25210150, 26579438 Closed in the default model.

270. MAR06064
   GSH [cytosol] + HCO3- [cytosol] + tauroursodeoxycholate [extracellular] -> GSH [extracellular] + HCO3- [extracellular] + tauroursodeoxycholate [cytosol]
   Genes: SLCO1A2 and SLCO1B3
   Evidence: PMID 11076394, 11076396, 14579113 Closed in the default model.

271. MAR06065
   glycoursodeoxycholate [extracellular] + GSH [cytosol] + HCO3- [cytosol] -> glycoursodeoxycholate [cytosol] + GSH [extracellular] + HCO3- [extracellular]
   Genes: SLCO1A2 and SLCO1B3
   Evidence: PMID 11076394, 11076396, 14579113 Closed in the default model.

272. MAR06066
   GSH [cytosol] + HCO3- [cytosol] + sulfoglycolithocholate [extracellular] -> GSH [extracellular] + HCO3- [extracellular] + sulfoglycolithocholate [cytosol]
   Genes: SLCO1A2 and SLCO1B3
   Evidence: PMID 11076394, 11076396, 14579113 Closed in the default model.

273. MAR06067
   GSH [cytosol] + HCO3- [cytosol] + sulfotaurolithocholate [extracellular] -> GSH [extracellular] + HCO3- [extracellular] + sulfotaurolithocholate [cytosol]
   Genes: SLCO1A2 and SLCO1B3
   Evidence: PMID 11076394, 11076396, 14579113 Closed in the default model.

274. MAR06392
   ATP [cytosol] + H2O [cytosol] + sulfotaurolithocholate [cytosol] -> ADP [cytosol] + H+ [cytosol] + Pi [cytosol] + sulfotaurolithocholate [extracellular]
   Genes: ABCC1
   Evidence: PMID 17404808

275. MAR06089
   glutathionyl-leukotriene C4 [cytosol] + HCO3- [cytosol] + sulfotaurolithocholate [extracellular] -> glutathionyl-leukotriene C4 [extracellular] + HCO3- [extracellular] + sulfotaurolithocholate [cytosol]
   Genes: SLCO1A2 and SLCO1B3
   Evidence: PMID 11076394, 11076396, 14579113 Closed in the default model.

276. MAR06090
   HCO3- [cytosol] + S-glutathionyl-2-4-dinitrobenzene [cytosol] + sulfotaurolithocholate [extracellular] -> HCO3- [extracellular] + S-glutathionyl-2-4-dinitrobenzene [extracellular] + sulfotaurolithocholate [cytosol]
   Genes: SLCO1A2 and SLCO1B3
   Evidence: PMID 11076394, 11076396, 14579113 Closed in the default model.

277. MAR06091
   HCO3- [cytosol] + S-glutathionyl-ethacrynic acid [cytosol] + sulfotaurolithocholate [extracellular] -> HCO3- [extracellular] + S-glutathionyl-ethacrynic acid [extracellular] + sulfotaurolithocholate [cytosol]
   Genes: SLCO1A2 and SLCO1B3
   Evidence: PMID 11076394, 11076396, 14579113 Closed in the default model.

278. MAR09621
   Na+ [extracellular] + sulfotaurolithocholate [extracellular] -> Na+ [cytosol] + sulfotaurolithocholate [cytosol]
   Genes: SLC10A6

279. MAR06071
   glutathionyl-leukotriene C4 [cytosol] + HCO3- [cytosol] + taurolithocholate [extracellular] -> glutathionyl-leukotriene C4 [extracellular] + HCO3- [extracellular] + taurolithocholate [cytosol]
   Genes: SLCO1A2 and SLCO1B3
   Evidence: PMID 11076394, 11076396, 14579113 Closed in the default model.

280. Transprot of Taurolithocholate, Peroxisomal (MAR11365)
   taurolithocholate [cytosol] -> taurolithocholate [peroxisome] Closed in the default model.

281. MAR06072
   HCO3- [cytosol] + S-glutathionyl-2-4-dinitrobenzene [cytosol] + taurolithocholate [extracellular] -> HCO3- [extracellular] + S-glutathionyl-2-4-dinitrobenzene [extracellular] + taurolithocholate [cytosol]
   Genes: SLCO1A2 and SLCO1B3
   Evidence: PMID 11076394, 11076396, 14579113 Closed in the default model.

282. MAR06073
   HCO3- [cytosol] + S-glutathionyl-ethacrynic acid [cytosol] + taurolithocholate [extracellular] -> HCO3- [extracellular] + S-glutathionyl-ethacrynic acid [extracellular] + taurolithocholate [cytosol]
   Genes: SLCO1A2 and SLCO1B3
   Evidence: PMID 11076394, 11076396, 14579113 Closed in the default model.

283. MAR06074
   glutathionyl-leukotriene C4 [cytosol] + glycolithocholate [extracellular] + HCO3- [cytosol] -> glutathionyl-leukotriene C4 [extracellular] + glycolithocholate [cytosol] + HCO3- [extracellular]
   Genes: SLCO1A2 and SLCO1B3
   Evidence: PMID 11076394, 11076396, 14579113 Closed in the default model.

284. MAR06075
   glycolithocholate [extracellular] + HCO3- [cytosol] + S-glutathionyl-2-4-dinitrobenzene [cytosol] -> glycolithocholate [cytosol] + HCO3- [extracellular] + S-glutathionyl-2-4-dinitrobenzene [extracellular]
   Genes: SLCO1A2 and SLCO1B3
   Evidence: PMID 11076394, 11076396, 14579113 Closed in the default model.

285. MAR06080
   glutathionyl-leukotriene C4 [cytosol] + HCO3- [cytosol] + tauroursodeoxycholate [extracellular] -> glutathionyl-leukotriene C4 [extracellular] + HCO3- [extracellular] + tauroursodeoxycholate [cytosol]
   Genes: SLCO1A2 and SLCO1B3
   Evidence: PMID 11076394, 11076396, 14579113 Closed in the default model.

286. MAR06081
   HCO3- [cytosol] + S-glutathionyl-2-4-dinitrobenzene [cytosol] + tauroursodeoxycholate [extracellular] -> HCO3- [extracellular] + S-glutathionyl-2-4-dinitrobenzene [extracellular] + tauroursodeoxycholate [cytosol]
   Genes: SLCO1A2 and SLCO1B3
   Evidence: PMID 11076394, 11076396, 14579113 Closed in the default model.

287. MAR06082
   HCO3- [cytosol] + S-glutathionyl-ethacrynic acid [cytosol] + tauroursodeoxycholate [extracellular] -> HCO3- [extracellular] + S-glutathionyl-ethacrynic acid [extracellular] + tauroursodeoxycholate [cytosol]
   Genes: SLCO1A2 and SLCO1B3
   Evidence: PMID 11076394, 11076396, 14579113 Closed in the default model.

288. MAR06083
   glutathionyl-leukotriene C4 [cytosol] + glycoursodeoxycholate [extracellular] + HCO3- [cytosol] -> glutathionyl-leukotriene C4 [extracellular] + glycoursodeoxycholate [cytosol] + HCO3- [extracellular]
   Genes: SLCO1A2 and SLCO1B3
   Evidence: PMID 11076394, 11076396, 14579113 Closed in the default model.

289. MAR06084
   glycoursodeoxycholate [extracellular] + HCO3- [cytosol] + S-glutathionyl-2-4-dinitrobenzene [cytosol] -> glycoursodeoxycholate [cytosol] + HCO3- [extracellular] + S-glutathionyl-2-4-dinitrobenzene [extracellular]
   Genes: SLCO1A2 and SLCO1B3
   Evidence: PMID 11076394, 11076396, 14579113 Closed in the default model.

290. MAR06085
   glycoursodeoxycholate [extracellular] + HCO3- [cytosol] + S-glutathionyl-ethacrynic acid [cytosol] -> glycoursodeoxycholate [cytosol] + HCO3- [extracellular] + S-glutathionyl-ethacrynic acid [extracellular]
   Genes: SLCO1A2 and SLCO1B3
   Evidence: PMID 11076394, 11076396, 14579113 Closed in the default model.

291. MAR06086
   glutathionyl-leukotriene C4 [cytosol] + HCO3- [cytosol] + sulfoglycolithocholate [extracellular] -> glutathionyl-leukotriene C4 [extracellular] + HCO3- [extracellular] + sulfoglycolithocholate [cytosol]
   Genes: SLCO1A2 and SLCO1B3
   Evidence: PMID 11076394, 11076396, 14579113 Closed in the default model.

292. MAR06088
   HCO3- [cytosol] + S-glutathionyl-ethacrynic acid [cytosol] + sulfoglycolithocholate [extracellular] -> HCO3- [extracellular] + S-glutathionyl-ethacrynic acid [extracellular] + sulfoglycolithocholate [cytosol]
   Genes: SLCO1A2 and SLCO1B3
   Evidence: PMID 11076394, 11076396, 14579113 Closed in the default model.

293. MAR06096
   HCO3- [cytosol] + thyroxine [extracellular] -> HCO3- [extracellular] + thyroxine [cytosol]
   Genes: SLCO1A2 or SLCO4A1 or SLCO1B1 or SLCO1C1

294. MAR06055
   thyroxine [cytosol] -> thyroxine [extracellular]
   Genes: SLCO4A1 or SLCO1B1 or SLCO1C1 or SLC16A2 or SLCO3A1
   Evidence: PMID 12883891, 12856180, 11023036, 1554704, 18021224, 4553030, 793184, 8725559, 8781017, 12739169 Closed in the default model.

295. MAR06111
   glutathionyl-leukotriene C4 [cytosol] + HCO3- [cytosol] + thyroxine [extracellular] -> glutathionyl-leukotriene C4 [extracellular] + HCO3- [extracellular] + thyroxine [cytosol]
   Genes: SLCO1A2 and SLCO1B3
   Evidence: PMID 14579113, 11076396 Closed in the default model.

296. MAR06112
   HCO3- [cytosol] + S-glutathionyl-2-4-dinitrobenzene [cytosol] + thyroxine [extracellular] -> HCO3- [extracellular] + S-glutathionyl-2-4-dinitrobenzene [extracellular] + thyroxine [cytosol]
   Genes: SLCO1A2 and SLCO1B3
   Evidence: PMID 14579113, 11076396 Closed in the default model.

297. MAR06113
   HCO3- [cytosol] + S-glutathionyl-ethacrynic acid [cytosol] + thyroxine [extracellular] -> HCO3- [extracellular] + S-glutathionyl-ethacrynic acid [extracellular] + thyroxine [cytosol]
   Genes: SLCO1A2 and SLCO1B3
   Evidence: PMID 14579113, 11076396 Closed in the default model.

298. MAR06098
   HCO3- [cytosol] + triiodothyronine [extracellular] -> HCO3- [extracellular] + triiodothyronine [cytosol]
   Genes: SLCO1A2 or SLCO4A1 or SLCO1B3 or SLCO1B1 or SLCO1C1 Closed in the default model.

299. MAR06056
   triiodothyronine [cytosol] <-> triiodothyronine [extracellular]
   Genes: SLC16A2
   Evidence: PMID 12883891, 12856180, 11023036, 1554704, 18021224, 4553030, 793184, 8725559, 8781017, 12739169

300. MAR06099
   GSH [cytosol] + HCO3- [cytosol] + triiodothyronine [extracellular] -> GSH [extracellular] + HCO3- [extracellular] + triiodothyronine [cytosol]
   Genes: SLCO1A2 and SLCO1B3
   Evidence: PMID 11076394, 11076396, 14579113 Closed in the default model.

301. MAR06797
   triiodothyronine [cytosol] <-> triiodothyronine [endoplasmic reticulum]

302. MAR06114
   glutathionyl-leukotriene C4 [cytosol] + HCO3- [cytosol] + triiodothyronine [extracellular] -> glutathionyl-leukotriene C4 [extracellular] + HCO3- [extracellular] + triiodothyronine [cytosol]
   Genes: SLCO1A2 and SLCO1B3
   Evidence: PMID 14579113, 11076396 Closed in the default model.

303. MAR06115
   HCO3- [cytosol] + S-glutathionyl-2-4-dinitrobenzene [cytosol] + triiodothyronine [extracellular] -> HCO3- [extracellular] + S-glutathionyl-2-4-dinitrobenzene [extracellular] + triiodothyronine [cytosol]
   Genes: SLCO1A2 and SLCO1B3
   Evidence: PMID 14579113, 11076396 Closed in the default model.

304. MAR06116
   HCO3- [cytosol] + S-glutathionyl-ethacrynic acid [cytosol] + triiodothyronine [extracellular] -> HCO3- [extracellular] + S-glutathionyl-ethacrynic acid [extracellular] + triiodothyronine [cytosol]
   Genes: SLCO1A2 and SLCO1B3
   Evidence: PMID 14579113, 11076396 Closed in the default model.

305. MAR06101
   HCO3- [cytosol] + prostaglandin E2 [extracellular] -> HCO3- [extracellular] + prostaglandin E2 [cytosol]
   Genes: SLCO1A2 or SLCO4A1 or SLCO2A1 or SLCO3A1 Closed in the default model.

306. MAR08935
   ATP [cytosol] + H2O [cytosol] + prostaglandin E2 [cytosol] -> ADP [cytosol] + H+ [cytosol] + Pi [cytosol] + prostaglandin E2 [extracellular]
   Genes: ABCC4

307. MAR06102
   GSH [cytosol] + HCO3- [cytosol] + prostaglandin E2 [extracellular] -> GSH [extracellular] + HCO3- [extracellular] + prostaglandin E2 [cytosol]
   Genes: SLCO1A2 and SLCO1B3
   Evidence: PMID 11076394, 11076396, 14579113 Closed in the default model.

308. Transport of Prostaglandin E2, Endoplasmatic Reticulum (MAR11366), EC 6.2.1.2
   prostaglandin E2 [endoplasmic reticulum] <-> prostaglandin E2 [cytosol]

309. MAR06120
   glutathionyl-leukotriene C4 [cytosol] + HCO3- [cytosol] + prostaglandin E2 [extracellular] -> glutathionyl-leukotriene C4 [extracellular] + HCO3- [extracellular] + prostaglandin E2 [cytosol]
   Genes: SLCO1A2 and SLCO1B3
   Evidence: PMID 14579113, 11076396 Closed in the default model.

310. MAR06121
   HCO3- [cytosol] + prostaglandin E2 [extracellular] + S-glutathionyl-2-4-dinitrobenzene [cytosol] -> HCO3- [extracellular] + prostaglandin E2 [cytosol] + S-glutathionyl-2-4-dinitrobenzene [extracellular]
   Genes: SLCO1A2 and SLCO1B3
   Evidence: PMID 14579113, 11076396 Closed in the default model.

311. MAR06122
   HCO3- [cytosol] + prostaglandin E2 [extracellular] + S-glutathionyl-ethacrynic acid [cytosol] -> HCO3- [extracellular] + prostaglandin E2 [cytosol] + S-glutathionyl-ethacrynic acid [extracellular]
   Genes: SLCO1A2 and SLCO1B3
   Evidence: PMID 14579113, 11076396 Closed in the default model.

312. MAR06246
   prostaglandin E2 [extracellular] -> prostaglandin E2 [cytosol]
   Genes: SLC22A2 or SLC22A3 or SLCO2A1 or SLC22A1 or SLCO3A1
   Evidence: PMID 12883891, 12856180, 11023036, 1554704, 18021224, 4553030, 793184, 8725559, 8781017, 12739169 Closed in the default model.

313. MAR06103
   GSH [cytosol] + HCO3- [cytosol] + leukotriene C4 [extracellular] -> GSH [extracellular] + HCO3- [extracellular] + leukotriene C4 [cytosol]
   Genes: SLCO1B1
   Evidence: PMID 11076394, 11076396, 14579113 Closed in the default model.

314. MAR01082
   leukotriene C4 [cytosol] -> leukotriene C4 [extracellular]
   Genes: ABCC1
   Evidence: PMID 2753893, 10064732

315. MAR06126
   glutathionyl-leukotriene C4 [cytosol] + HCO3- [cytosol] + leukotriene C4 [extracellular] -> glutathionyl-leukotriene C4 [extracellular] + HCO3- [extracellular] + leukotriene C4 [cytosol]
   Genes: SLCO1B1
   Evidence: PMID 14579113, 11076396 Closed in the default model.

316. MAR06127
   HCO3- [cytosol] + leukotriene C4 [extracellular] + S-glutathionyl-2-4-dinitrobenzene [cytosol] -> HCO3- [extracellular] + leukotriene C4 [cytosol] + S-glutathionyl-2-4-dinitrobenzene [extracellular]
   Genes: SLCO1B1
   Evidence: PMID 14579113, 11076396 Closed in the default model.

317. MAR06128
   HCO3- [cytosol] + leukotriene C4 [extracellular] + S-glutathionyl-ethacrynic acid [cytosol] -> HCO3- [extracellular] + leukotriene C4 [cytosol] + S-glutathionyl-ethacrynic acid [extracellular]
   Genes: SLCO1B1
   Evidence: PMID 14579113, 11076396 Closed in the default model.

318. MAR08551
   HCO3- [cytosol] + leukotriene C4 [extracellular] -> HCO3- [extracellular] + leukotriene C4 [cytosol]
   Genes: SLCO1B3 or SLCO1B1 Closed in the default model.

319. Leukotriene Transport by ABCa8 (MAR09893)
   ATP [cytosol] + H2O [cytosol] + leukotriene C4 [extracellular] -> ADP [cytosol] + H+ [cytosol] + leukotriene C4 [cytosol] + Pi [cytosol]
   Genes: ABCA8 Closed in the default model.

320. MAR06104
   bilirubin-bisglucuronoside [extracellular] + GSH [cytosol] + HCO3- [cytosol] -> bilirubin-bisglucuronoside [cytosol] + GSH [extracellular] + HCO3- [extracellular]
   Genes: SLCO1B1
   Evidence: PMID 11076394, 11076396, 14579113 Closed in the default model.

321. MAR06250
   bilirubin-bisglucuronoside [cytosol] <-> bilirubin-bisglucuronoside [extracellular]
   Genes: SLC22A10
   Evidence: PMID 12883891, 12856180, 11023036, 1554704, 18021224, 4553030, 793184, 8725559, 8781017, 12739169

322. MAR06136
   bilirubin-bisglucuronoside [extracellular] + glutathionyl-leukotriene C4 [cytosol] + HCO3- [cytosol] -> bilirubin-bisglucuronoside [cytosol] + glutathionyl-leukotriene C4 [extracellular] + HCO3- [extracellular]
   Genes: SLCO1B1
   Evidence: PMID 14579113, 11076396 Closed in the default model.

323. Glucuronidated Compound Transport (MAR00089)
   bilirubin-bisglucuronoside [cytosol] <-> bilirubin-bisglucuronoside [endoplasmic reticulum]

324. MAR01895
   ATP [endoplasmic reticulum] + bilirubin-bisglucuronoside [endoplasmic reticulum] + H2O [endoplasmic reticulum] -> ADP [endoplasmic reticulum] + bilirubin-bisglucuronoside [extracellular] + H+ [endoplasmic reticulum] + Pi [endoplasmic reticulum]
   Genes: ABCC2 or ABCC1 or ABCC3
   Evidence: PMID 16983557, 16847695 Closed in the default model.